ROS detoxification in Pseudomonas putida NBRC 14164
Subsystem of AGORA2 Pseudomonas putida NBRC 14164, a genome-scale metabolic model of Pseudomonas putida NBRC 14164, version 2.01. It holds 3 reactions and 10 genes.
Reactions are grouped by the subsystem they have in other AGORA2 strains.

- 2 H+ + 2 superoxide => Hydrogen peroxide + O2 in the cytoplasm. Superoxide Dismutase (EC 1.15.1.1), encoded by PP4_RS21965 or PP4_RS04525.
- Hydrogen peroxide + Reduced thioredoxin => 2 H2O + Oxidized thioredoxin in the cytoplasm. hydrogen peroxide reductase (thioredoxin) (EC 1.11.1.7), encoded by PP4_RS07805 or trxC or PP4_RS20215 or trxA.
- 2 Hydrogen peroxide => 2 H2O + O2 in the cytoplasm. Hydrogen-Peroxide:Hydrogen-Peroxide Oxidoreductase Ec:1.11.1.6, encoded by PP4_RS14775 or PP4_RS02640 or katE or katG.